One subsystem of SRR22360817_bin.3 (ParkinsonLab/Chicken_microbiome), a genome-scale metabolic model of an organism or community that the file does not name: 15 reactions and 2 genes.
The model file names no subsystems; reactions are grouped by the subsystem or pathway that their identifiers have in BiGG, VMH, KEGG or MetaCyc, so a group may be only a fragment of its pathway.

- H+ + NADH + But-2-enoyl-[acyl-carrier protein] → NAD + Butyryl-ACP in the cytosol. Butyryl-[acyl-carrier protein]:malonyl-CoA C-acyltransferase(decarboxylating, oxoacyl- and enoyl-reducing) (EC 1.3.1.9), encoded by k141_205133_522_1286. KEGG R04429; MetaNetX MNXR108883.
- H+ + NADH + (2E)-Tetradecenoyl-[acp] → NAD + Myristoyl-ACP in the cytosol. Tetradecanoyl-[acyl-carrier protein]:malonyl-CoA C-acyltransferase(decarboxylating, oxoacyl- and enoyl-reducing) (EC 1.3.1.9), encoded by k141_205133_522_1286. KEGG R04966; MetaNetX MNXR109255.
- H+ + NADH + (2E)-Dodecenoyl-[acp] → NAD + Dodecanoyl-ACP in the cytosol. Dodecanoyl-[acyl-carrier protein]:malonyl-CoA C-acyltransferase(decarboxylating, oxoacyl- and enoyl-reducing) (EC 1.3.1.9), encoded by k141_205133_522_1286. KEGG R04724; MetaNetX MNXR109080.
- H2O + Dodecanoyl-ACP → H+ + ACP + ddca in the cytosol. Dodecanoyl-[acyl-carrier-protein] hydrolase (EC 3.1.2.21), encoded by k141_2236_2363_219. KEGG R04014; MetaNetX MNXR108591.
- H+ + NADH + (2E)-Octenoyl-[acp] → NAD + Octanoyl-ACP in the cytosol. Octanoyl-[acyl-carrier protein]:malonyl-CoA C-acyltransferase(decarboxylating, oxoacyl- and enoyl-reducing) (EC 1.3.1.9), encoded by k141_205133_522_1286. KEGG R04958; MetaNetX MNXR109249.
- H+ + NADH + (2E)-Hexenoyl-[acp] → NAD + Hexanoyl-ACP in the cytosol. Hexanoyl-[acyl-carrier protein]:malonyl-CoA C-acyltransferase(decarboxylating, oxoacyl- and enoyl-reducing) (EC 1.3.1.9), encoded by k141_205133_522_1286. KEGG R04955; MetaNetX MNXR109246.
- H+ + NADH + (2E)-Decenoyl-[acp] → NAD + Decanoyl-ACP in the cytosol. Decanoyl-[acyl-carrier protein]:malonyl-CoA C-acyltransferase(decarboxylating, oxoacyl- and enoyl-reducing) (EC 1.3.1.9), encoded by k141_205133_522_1286. KEGG R04961; MetaNetX MNXR109252.
- H+ + NADH + (2E)-Hexadecenoyl-[acp] → NAD + hexadecanoyl-acp in the cytosol. Hexadecanoyl-[acyl-carrier protein]:malonyl-CoA C-acyltransferase(decarboxylating, oxoacyl- and enoyl-reducing) (EC 1.3.1.9), encoded by k141_205133_522_1286. KEGG R04969; MetaNetX MNXR109258.
- H+ + NADH + trans-2,3-Dehydroacyl-[acyl-carrier protein] → NAD + Acyl-[acyl-carrier protein] in the cytosol. acyl-[acyl-carrier-protein]:NAD+ oxidoreductase (EC 1.3.1.9), encoded by k141_205133_522_1286. KEGG R01403; MetaNetX MNXR106970.
- H+ + NADH + (2E)-Octadecenoyl-[acp] → NAD + Stearoyl-[acyl-carrier protein] in the cytosol. rxn07579 (EC 1.3.1.9), encoded by k141_205133_522_1286. KEGG R07765; MetaNetX MNXR111353.
- H+ + NADH + trans-3-cis-5-dodecenoyl-[acyl-carrier protein] ⇌ NAD + cis-dodec-5-enoyl-[acyl-carrier protein] in the cytosol. enoyl-[acyl-carrier-protein] reductase (NADH) (n-C12:1) (EC 1.3.1.9), encoded by k141_205133_522_1286.
- H+ + NADH + trans-3-cis-7-myristoleoyl-[acyl-carrier protein] ⇌ NAD + Tetradecenoyl-ACP in the cytosol. enoyl-[acyl-carrier-protein] reductase (NADH) (n-C14:1) (EC 1.3.1.9), encoded by k141_205133_522_1286.
- H+ + NADH + (2E)-Hexadecenoyl-[acp] → NAD + Palmitoyl-ACP in the cytosol. trans hexadecenoyl-[acp] reductase (EC 1.3.1.9), encoded by k141_205133_522_1286.
- H+ + NADH + trans-3-cis-9-palmitoleoyl-[acyl-carrier protein] ⇌ NAD + Hexadecenoyl-ACP in the cytosol. enoyl-[acyl-carrier-protein] reductase (NADH) (n-C16:1) (EC 1.3.1.9), encoded by k141_205133_522_1286.
- H+ + NADH + trans-3-cis-11-vacceoyl-[acyl-carrier protein] ⇌ NAD + Octadecenoyl-ACP in the cytosol. enoyl-[acyl-carrier-protein] reductase (NADH) (n-C18:1) (EC 1.3.1.9), encoded by k141_205133_522_1286.

Subsystem: palmitoleate biosynthesis I (from (5Z)-dodec-5-enoate)